One subsystem of Path2Models BMID000000141180, a genome-scale metabolic model of Spirochaeta coccoides (strain ATCC BAA-1237 / DSM 17374 / SPN1): 5 reactions and 9 genes.
The model assigns no subsystems; reactions are grouped by the KEGG pathway of their KEGG reaction, so a group may be only a fragment of its pathway. Arrows are two-way because the pipeline did not curate directions.

1. L-Glutamate:ammonia ligase (ADP-forming), EC 6.3.1.2
   H(+) + L-glutamine zwitterion + ADP + phosphate <=> NH4(+) + ATP + L-glutamate  (intracellular)
   Genes: Spico_1782
   KEGG R00253

2. L-Glutamate:NADP+ oxidoreductase (transaminating), EC 1.4.1.13
   H(+) + 2-oxoglutarate + L-glutamine zwitterion + NADPH <=> NADP(+) + 2 L-glutamate  (intracellular)
   Genes: Spico_0372 or Spico_0572 or Spico_0573 or Spico_1117 or Spico_0375 or Spico_1045 or Spico_1768 or Spico_1769
   KEGG R00114

3. L-glutamate:NAD+ oxidoreductase (transaminating), EC 1.4.1.14
   H(+) + NADH(2-) + 2-oxoglutarate + L-glutamine zwitterion <=> NAD(+) + 2 L-glutamate  (intracellular)
   Genes: Spico_0372 or Spico_0572 or Spico_0573 or Spico_1117 or Spico_0375 or Spico_1045 or Spico_1768 or Spico_1769
   KEGG R00093

4. L-Glutamate:NADP+ oxidoreductase (deaminating), EC 1.4.1.13, 1.4.1.2, 1.4.1.3, 1.4.1.4
   H2O + NADP(+) + L-glutamate <=> H(+) + NH4(+) + 2-oxoglutarate + NADPH  (intracellular)
   Genes: Spico_0375 or Spico_1768 or Spico_0372 or Spico_0572 or Spico_0573 or Spico_1045 or Spico_1117
   KEGG R00248

5. L-glutamate:NAD+ oxidoreductase (deaminating), EC 1.4.1.2, 1.4.1.3, 1.4.1.4
   H2O + NAD(+) + L-glutamate <=> H(+) + NADH(2-) + NH4(+) + 2-oxoglutarate  (intracellular)
   Genes: Spico_0375 or Spico_1768 or Spico_0372 or Spico_0572 or Spico_0573 or Spico_1045 or Spico_1117
   KEGG R00243

Genes: Spico_0372, Spico_0572, Spico_0573, Spico_1117, Spico_0375, Spico_1045, Spico_1768, Spico_1769, Spico_1782

Subsystem: Nitrogen metabolism